Lactobacillus equi DPC 6820 (Tjmoutinho/Lactobacillus): Exchange and demand reactions
Organism: Ligilactobacillus equi DPC 6820
86 reactions.

Boundary reactions, extracellular, both ways: L-methionine R-oxide; Pb; Glycine; H+; L-alanylglycine; ala-L-Thr-L; ala-L-glu-L; Salicin; Cd2+; GLUM; D-Fructose; H2O; L-Glutamate; Na+; Cu2+; D-Mannitol; Cys-Gly; L-Arginine; Ornithine; Ni2+; Maltose; Glycerol; Gly-Met; Phosphate; L-Methionine; Zn2+; ala-L-asp-L; Sucrose; Dulcose; Gly-Phe; D-Serine; L-Serine; D-Methionine; N-Acetyl-D-glucosamine; Gly-Cys; Ursin; XAN; Gly-Gln; Riboflavin; Sorbitol; D-Alanine; Mg; D-Mannose; L-Lysine; Gly-Tyr; fe3; Mn2+; Co2+; L-Methionine S-oxide; Cl-; Hg2+; Ala-Leu; gly-asp-L; D-Glucose; TRHL; HYXN; gly-pro-L; Gly-Leu; BIOT; O2; gly-glu-L; Ala-Gln; Uracil; met-L-ala-L; gly-asn-L; K+; Ala-His; CO2; NADP; Heme; Guanosine; Ca2+; Folate; L-Valine; Lanosterol; CoA; L-Isoleucine; 4-Hydroxybenzoate; Thiamin; Sulfate; Spermidine; ocdca; Menaquinone 7; L-Tryptophan; Cobinamide.

Boundary reactions, cytosol, both ways: Biomass.